Cardiolipin Biosynthesis CL(11:0/i-14:0/15:0/i-22:0) (SMP0261958)

Organism: Mus musculus
Category: Metabolite Pathway / Metabolic

Summary:
Cardiolipin (CL) is an important component of the inner mitochondrial membrane where it constitutes about 20% of the total lipid composition. It is essential for the optimal function of numerous enzymes that are involved in mitochondrial energy metabolism (Wikipedia). Cardiolipin biosynthesis occurs mainly in the mitochondria, but there also exists an alternative synthesis route for CDP-diacylglycerol that takes place in the endoplasmic reticulum. This second route may supplement this pathway. All membrane-localized enzymes are coloured dark green in the image. First, dihydroxyacetone phosphate (or glycerone phosphate) from glycolysis is used by the cytosolic enzyme glycerol-3-phosphate dehydrogenase [NAD(+)] to synthesize sn-glycerol 3-phosphate. Second, the mitochondrial outer membrane enzyme glycerol-3-phosphate acyltransferase esterifies an acyl-group to the sn-1 position of sn-glycerol 3-phosphate to form 1-acyl-sn-glycerol 3-phosphate (lysophosphatidic acid or LPA). Third, the enzyme 1-acyl-sn-glycerol-3-phosphate acyltransferase converts LPA into phosphatidic acid (PA or 1,2-diacyl-sn-glycerol 3-phosphate) by esterifying an acyl-group to the sn-2 position of the glycerol backbone. PA is then transferred to the inner mitochondrial membrane to continue cardiolipin synthesis. Fourth, magnesium-dependent phosphatidate cytidylyltransferase catalyzes the conversion of PA into CDP-diacylglycerol. Fifth, CDP-diacylglycerol--glycerol-3-phosphate 3-phosphatidyltransferase synthesizes phosphatidylglycerophosphate (PGP). Sixth, phosphatidylglycerophosphatase and protein-tyrosine phosphatase dephosphorylates PGP to form phosphatidylglycerol (PG). Last, cardiolipin synthase catalyzes the synthesis of cardiolipin by transferring a phosphatidyl group from a second CDP-diacylglycerol to PG. It requires a divalent metal cation cofactor.

Proteins:
Glycerol-3-phosphate dehydrogenase [NAD(+)], cytoplasmic (Gpd1, P13707); Glycerol-3-phosphate dehydrogenase [NAD(+)], cytoplasmic (Gpd1, Q5DTS5); 1-Acyl-sn-glycerol-3-phosphate acyltransferase epsilon (Agpat5, Q9D1E8); 1-acyl-sn-glycerol-3-phosphate acyltransferase epsilon (Agpat5, Q8CGN6); Phosphatidate cytidylyltransferase 2 (Cds2, Q99L43); Phosphatidate cytidylyltransferase 2 (Cds2, Q6NSU1); CDP-diacylglycerol--glycerol-3-phosphate 3-phosphatidyltransferase, mitochondrial (Pgs1, Q8BHF7); CDP-diacylglycerol--glycerol-3-phosphate 3-phosphatidyltransferase, mitochondrial (Pgs1, Q8R4R7); Phosphatidylglycerophosphatase and protein-tyrosine phosphatase 1 (Ptpmt1, Q66GT5); Phosphatidylglycerophosphatase and protein-tyrosine phosphatase 1 (Ptpmt1, Q9D622); Glycerol-3-phosphate acyltransferase; Cardiolipin synthase

Genes in the diagram:
Gpam, Crls1

Metabolites:
Coenzyme A; Cytidine monophosphate; Cytidine triphosphate; Dihydroxyacetone phosphate; Glycerol 3-phosphate; Hydrogen Ion; Isotetradecanoyl-CoA; NAD; NADH; PG(16:0/16:0); Phosphate; Pyrophosphate; Undecanoyl-CoA; Water

Reactions among these elements:
1. Dihydroxyacetone phosphate + NADH => Glycerol 3-phosphate + NAD; catalyst: Glycerol-3-phosphate dehydrogenase [NAD(+)], cytoplasmic (Gpd1)

References:
PMID 3027100, PMID 3755721, PMID 3015943, PMID 1721057, PMID 16682971, PMID 16141072